One subsystem of AGORA2 Vibrio mimicus VM573, a genome-scale metabolic model of Vibrio mimicus VM573, version 2.01: 16 reactions and 23 genes.

reaction | equation | compartment | EC | gene rule | PMID
Lysine biosynthesis AAA pathway 2/AcetylCoA to Lysine | N2-Acetyl-L-aminoadipyl-delta-phosphate + Nicotinamide adenine dinucleotide phosphate - reduced -> N2-Acetyl-L-aminoadipate semialdehyde + Nicotinamide adenine dinucleotide phosphate + hydrogenphosphate | cytosol | - | asd or DYA86_RS06820 or VMD_RS11655 or VMD_RS12005 | -
N2-(D-1-carboxylethyl)-L-lysine:NADP+ oxidoreductase (L-lysine-forming) | Water + Lysopine + Nicotinamide adenine dinucleotide phosphate <-> proton + L-lysine + Nicotinamide adenine dinucleotide phosphate - reduced + Pyruvate | cytosol | - | WP_000437954.1 or VMD_RS13990 | -
Lysine 2,3-aminomutase (EC 5.4.3.2) | L-lysine <-> (3S)-3,6-Diaminohexanoate | cytosol | 5.4.3.2 | VMD_RS15220 | -
lysine decarboxylase | proton + L-lysine -> 1,5-Diaminopentane + Carbon dioxide | cytosol | 4.1.1.18 | WP_031343923.1 or VMD_RS14405 | -
L-lysine:oxygen 6-oxidoreductase (deaminating) | Water + L-lysine + O2 -> L-allysine + Hydrogen peroxide + Ammonium | cytosol | - | WP_000164627.1 | -
N6-(L-1,3-Dicarboxypropyl)-L-lysine:NAD+ oxidoreductase | Water + Nicotinamide adenine dinucleotide + L-saccharopinate(1-) <-> L-allysine + L-glutamate + proton + Nicotinamide adenine dinucleotide - reduced | cytosol | - | WP_000025722.1 | -
succinyldiaminopimelate transaminase | 2-Oxoglutarate + N-Succinyl-LL-2,6-diaminoheptanedioate <-> L-glutamate + N-Succinyl-2-L-amino-6-oxoheptanedioate | cytosol | 2.6.1.17 | VMD_RS15030 | -
Lysine racemase | L-lysine <-> D-lysine | cytosol | - | VMD_RS03325 or VMD_RS08875 | -
dihydrodipicolinate synthase | L-Aspartate 4-semialdehyde + Pyruvate -> 2,3-Dihydrodipicolinate + 2 Water + proton | cytosol | 4.3.3.7 | WP_000745935.1 | -
HMR 6975 | S-Adenosyl-L-methionine + Peptidyl-L-lysine -> Protein N6-Methyl-L-Lysine + S-Adenosyl-L-homocysteine | cytosol | 2.1.1.43 | VMD_RS16455 | -
S-Adenosyl-L-Methionine:Cytochrome-C-L-Lysine N6-Methyltransferase | Protein N6-Methyl-L-Lysine + S-Adenosyl-L-methionine -> Protein N6,N6-dimethyl-L-lysine + S-Adenosyl-L-homocysteine | cytosol | 2.1.1.43 | VMD_RS16455 | -
L-2-Amino-6-oxopimelate conversion to 2,3,4,5-Tetrahydrodipicolinate (spontaneous) | L-2-Amino-6-oxopimelate -> Water + proton + 2,3,4,5-Tetrahydrodipicolinate | cytosol | - | - | -
tetrahydrodipicolinate succinylase | Water + Succinyl-CoA + 2,3,4,5-Tetrahydrodipicolinate -> Coenzyme A + N-Succinyl-2-L-amino-6-oxoheptanedioate | cytosol | 2.3.1.117 | (VMD_RS13000 or dapD) or (VMD_RS13000 or dapD) | -
succinyl-diaminopimelate desuccinylase | Water + N-Succinyl-LL-2,6-diaminoheptanedioate -> LL-2,6-Diaminoheptanedioate + Succinate | cytosol | 3.5.1.18 | VMD_RS12210 | -
diaminopimelate epimerase | LL-2,6-Diaminoheptanedioate <-> meso-2,6-Diaminoheptanedioate | cytosol | 5.1.1.7 | VMD_RS04070 or WP_000545411.1 | -
diaminopimelate decarboxylase | meso-2,6-Diaminoheptanedioate + proton -> Carbon dioxide + L-lysine | cytosol | 4.1.1.20 | WP_000384382.1 or VMD_RS04065 | -

Genes: asd, DYA86_RS06820, VMD_RS11655, VMD_RS12005, WP_000437954.1, VMD_RS13990, WP_000384382.1, VMD_RS04065, VMD_RS04070, WP_000545411.1, WP_000745935.1, VMD_RS16455, VMD_RS15220, WP_031343923.1, VMD_RS14405, WP_000164627.1, VMD_RS03325, VMD_RS08875, WP_000025722.1, VMD_RS12210, VMD_RS15030, VMD_RS13000, dapD

Subsystem: Lysine metabolism